Pathway: Integrated stress response (ISR) signaling pathway - Enterobacter sp. SGAir0187
KEGG pathway lni04156
Organism: Enterobacter sp. SGAir0187 (Prokaryotes > Bacteria > Enterobacteria > Enterobacter)
Projected from a reference pathway through KEGG orthologs, so not all of it need apply to this organism.
Class: Cellular Processes > Cell growth and death

Genes:
- htpG (CWR52_06990): molecular chaperone HtpG [K04079]
- CWR52_06045: tRNA-Met [K14230]
- CWR52_06065: tRNA-Met [K14230]
- CWR52_15285: tRNA-Met [K14230]
- CWR52_15920: tRNA-Met [K14230]
- CWR52_17010: tRNA-Met [K14230]
- CWR52_17015: tRNA-Met [K14230]
- CWR52_17020: tRNA-Met [K14230]
- dnaK (CWR52_08860): molecular chaperone DnaK [K04043]
- groL (CWR52_10565): chaperonin GroEL [K04077; EC 5.6.1.7]
- CWR52_22155: gamma-glutamylcyclotransferase [K07232; EC 4.3.2.7]
